Escherichia coli K12 SEED model (ModelSEED/ProjectNotebooks): Streptomycin biosynthesis
Organism: Escherichia coli K-12
5 reactions and 7 genes.
The model file names no subsystems; reactions are grouped by the subsystem or pathway that their identifiers have in BiGG, VMH, KEGG or MetaCyc, so a group may be only a fragment of its pathway.

1. dTTP:alpha-D-glucose-1-phosphate thymidylyltransferase (rxn01675), EC 2.7.7.24
   Glucose-1-phosphate + TTP -> PPi + dTDPglucose  (cytosol)
   Genes: (peg.2015) or (peg.3718)

2. dTDPglucose 4,6-hydro-lyase (rxn01997), EC 4.2.1.46
   dTDPglucose -> H2O + dTDP-4-oxo-6-deoxy-D-glucose  (cytosol)
   Genes: (peg.2017) or (peg.3717)

3. dTDP-4-dehydro-6-deoxy-D-glucose 3,5-epimerase (rxn02000), EC 5.1.3.13
   dTDP-4-oxo-6-deoxy-D-glucose -> dTDP-4-oxo-L-rhamnose  (cytosol)
   Genes: peg.2014

4. dTDP-6-deoxy-L-mannose:NADP+ 4-oxidoreductase (rxn02003), EC 1.1.1.133
   NADPH + H+ + dTDP-4-oxo-L-rhamnose -> NADP + dTDP-rhamnose  (cytosol)
   Genes: peg.2016

5. ATP:D-glucose 6-phosphotransferase (rxn00216), EC 2.7.1.1
   ATP + D-Glucose -> ADP + D-glucose-6-phosphate  (cytosol)
   Genes: peg.2361

Genes: peg.2015, peg.3718, peg.2017, peg.3717, peg.2014, peg.2016, peg.2361